SRR22360830_bin.16 (ParkinsonLab/Chicken_microbiome): acetylene degradation
Organism: an organism or community that the file does not name
20 reactions and 5 genes.

1. Ethanol:NAD+ oxidoreductase (rxn00543_c0), EC 1.1.1.1
   NAD + Ethanol <-> H+ + Acetaldehyde + NADH  (cytosol)
   Genes: k141_100661_2458_1319 or k141_47954_1966_749
   KEGG R00754; MetaNetX MNXR95725

2. acetaldehyde:NAD+ oxidoreductase (CoA-acetylating) (rxn00171_c0), EC 1.2.1.10
   NAD + CoA + Acetaldehyde <-> H+ + NADH + Acetyl-CoA  (cytosol)
   Genes: k141_62171_2119_731
   KEGG R00228; MetaNetX MNXR95210

3. acetyl-CoA:phosphate acetyltransferase (rxn00173_c0), EC 2.3.1.8
   Phosphate + Acetyl-CoA <-> CoA + Acetylphosphate  (cytosol)
   Genes: k141_115328_3180_2296
   KEGG R00230; MetaNetX MNXR103319

4. Glycerol:NAD+ oxidoreductase (rxn00763_c0), EC 1.1.1.21, 1.1.1.139
   NAD + Glycerol <-> H+ + NADH + D-Glyceraldehyde  (cytosol)
   Genes: k141_100661_2458_1319 or k141_118663_1781_993 or k141_47954_1966_749
   KEGG R01036; MetaNetX MNXR95709

5. butanal:NAD+ oxidoreductase (CoA-acylating) (rxn00869_c0), EC 1.2.1.10
   NAD + CoA + Butanal <-> H+ + NADH + Butyryl-CoA  (cytosol)
   Genes: k141_62171_2119_731
   KEGG R01172; MetaNetX MNXR96320

6. Retinol:NAD+ oxidoreductase (rxn01530_c0), EC 1.1.1.1
   NAD + Retinol <-> H+ + NADH + Retinal  (cytosol)
   Genes: k141_100661_2458_1319 or k141_47954_1966_749
   KEGG R02124; MetaNetX MNXR103439

7. Propane-1,3-diol:NAD+ 1-oxidoreductase (rxn01710_c0), EC 1.1.1.202
   H+ + NADH + Propanal <-> NAD + Optal  (cytosol)
   Genes: k141_100661_2458_1319 or k141_47954_1966_749
   KEGG R02377; MetaNetX MNXR95727

8. Phenylethylalcohol:NAD+ oxidoreductase (rxn01902_c0), EC 1.1.1.1
   NAD + 2-phenylethanol <-> H+ + NADH + alpha-Tolualdehyde  (cytosol)
   Genes: k141_100661_2458_1319 or k141_47954_1966_749
   KEGG R02611; MetaNetX MNXR95722

9. 4-Hydroxyphenylethanol:NAD+ oxidoreductase (rxn02996_c0), EC 1.1.1.1
   NAD + Tyrosol <-> H+ + NADH + 4-Hydroxyphenylacetaldehyde  (cytosol)
   Genes: k141_100661_2458_1319 or k141_47954_1966_749
   KEGG R04304; MetaNetX MNXR108795

10. rxn03282 (rxn03282_c0), EC 1.1.1.1
   NAD + 5beta-Cholestane-3alpha,7alpha,26-triol <-> H+ + NADH + 3alpha,7alpha-Dihydroxy-5beta-cholestan-26-al  (cytosol)
   Genes: k141_100661_2458_1319 or k141_47954_1966_749
   KEGG R04805; MetaNetX MNXR109129

11. 3,4-Dihydroxyphenylethyleneglycol:NAD+ oxidoreductase (rxn03333_c0), EC 1.1.1.1
   NAD + 3,4-Dihydroxyphenylethyleneglycol <-> H+ + NADH + 3,4-Dihydroxymandelaldehyde  (cytosol)
   Genes: k141_100661_2458_1319 or k141_47954_1966_749
   KEGG R04880; MetaNetX MNXR94833

12. 3-Methylbutanol:NAD(P) oxidoreductase (rxn03955_c0), EC 1.1.1.1
   NAD + Isoamyl alcohol <-> H+ + NADH + 3-Methylbutanal  (cytosol)
   Genes: k141_100661_2458_1319 or k141_47954_1966_749
   MetaNetX MNXR95720

13. 1-hydroxymethylnaphthalene:NAD+ oxidoreductase (rxn04726_c0), EC 1.1.1.1
   NAD + 1-Naphthalenemethanol <-> H+ + NADH + 1-Naphthaldehyde  (cytosol)
   Genes: k141_100661_2458_1319 or k141_47954_1966_749
   KEGG R06917; MetaNetX MNXR110642

14. (2-naphthyl)methanol:NAD+ oxidoreductase (rxn04736_c0), EC 1.1.1.1
   NAD + (2-Naphthyl)methanol <-> H+ + NADH + 2-Naphthaldehyde  (cytosol)
   Genes: k141_100661_2458_1319 or k141_47954_1966_749
   KEGG R06927; MetaNetX MNXR110652

15. Trichloroethanol:NAD+ oxidoreductase (rxn04908_c0), EC 1.1.1.1
   H+ + NADH + Chloral hydrate -> H2O + NAD + Trichloroethanol  (cytosol)
   Genes: k141_100661_2458_1319 or k141_47954_1966_749
   KEGG R07105; MetaNetX MNXR110813

16. alcophosphamide:NAD+ oxidoreductase (rxn11809_c0), EC 1.1.1.1
   H+ + NADH + Aldophosphamide <-> NAD + Alcophosphamide  (cytosol)
   Genes: k141_100661_2458_1319 or k141_47954_1966_749
   KEGG R08281; MetaNetX MNXR111836

17. 2-phenyl-1,3-propanediol monocarbamate:NAD+ oxidoreductase (rxn11834_c0), EC 1.1.1.1
   NAD + 2-Phenyl-1,3-propanediol monocarbamate <-> H+ + NADH + 3-Carbamoyl-2-phenylpropionaldehyde  (cytosol)
   Genes: k141_100661_2458_1319 or k141_47954_1966_749
   KEGG R08306; MetaNetX MNXR111858

18. 4-hydroxy-5-phenyltetrahydro-1,3-oxazin-2-one:NAD+ oxidoreductase (rxn11838_c0), EC 1.1.1.1
   NAD + 4-Hydroxy-5-phenyltetrahydro-1,3-oxazin-2-one <-> H+ + NADH + 5-Phenyl-1,3-oxazinane-2,4-dione  (cytosol)
   Genes: k141_100661_2458_1319 or k141_47954_1966_749
   KEGG R08310; MetaNetX MNXR111862

19. trans-3-Chloro-2-propene-1-ol:NAD+ oxidoreductase (rxn14054_c0), EC 1.1.1.1
   NAD + trans-3-Chloro-2-propene-1-ol <-> H+ + NADH + 3-Chloroallyl aldehyde  (cytosol)
   Genes: k141_100661_2458_1319 or k141_47954_1966_749
   KEGG R05233; MetaNetX MNXR109409

20. cis-3-Chloro-2-propene-1-ol:NAD+ oxidoreductase (rxn14089_c0), EC 1.1.1.1
   NAD + cis-3-Chloro-2-propene-1-ol <-> H+ + NADH + cis-3-Chloroallyl aldehyde  (cytosol)
   Genes: k141_100661_2458_1319 or k141_47954_1966_749
   KEGG R05234; MetaNetX MNXR109410

Genes: k141_62171_2119_731, k141_115328_3180_2296, k141_100661_2458_1319, k141_47954_1966_749, k141_118663_1781_993